One subsystem of bsubtilis (hollowjellyfish0405/GEM-Analysis-gapseq-AlphaGEM-Zebrafish), a genome-scale metabolic model of an organism or community that the file does not name: 47 reactions and 3 genes.

1. Butanoate:CoA ligase (AMP-forming), EC 6.2.1.3
   ATP + CoA + Butyrate → PPi + H+ + AMP + Butyryl-CoA  (cytosol)
   Genes: sp_O07610_O07610 or sp_O31826_O31826 or sp_P94547_P94547

2. FACOAL140(ISO), EC 6.2.1.3
   ATP + CoA + fa1 → PPi + AMP + fa1coa  (cytosol)
   Genes: sp_O07610_O07610 or sp_O31826_O31826 or sp_P94547_P94547

3. FACOAL150(anteiso), EC 6.2.1.3
   ATP + CoA + fa4 → PPi + AMP + fa4coa  (cytosol)
   Genes: sp_O07610_O07610 or sp_O31826_O31826 or sp_P94547_P94547

4. FACOAL150(ISO), EC 6.2.1.3
   ATP + CoA + fa3 → PPi + AMP + fa3coa  (cytosol)
   Genes: sp_O07610_O07610 or sp_O31826_O31826 or sp_P94547_P94547

5. FACOAL160(ISO), EC 6.2.1.3
   ATP + CoA + fa6 → PPi + AMP + fa6coa  (cytosol)
   Genes: sp_O07610_O07610 or sp_O31826_O31826 or sp_P94547_P94547

6. FACOAL170(anteiso), EC 6.2.1.3
   ATP + CoA + fa12 → PPi + AMP + fa12coa  (cytosol)
   Genes: sp_O07610_O07610 or sp_O31826_O31826 or sp_P94547_P94547

7. FACOAL170(ISO), EC 6.2.1.3
   ATP + CoA + fa11 → PPi + AMP + fa11coa  (cytosol)
   Genes: sp_O07610_O07610 or sp_O31826_O31826 or sp_P94547_P94547

8. fatty-acid-CoA ligase (decanoate transport via vectoral Co-A coupling), EC 6.2.1.3
   ATP [cytosol] + CoA [cytosol] + H+ [extracellular space] + Decanoate [extracellular space] → PPi [cytosol] + 2 H+ [cytosol] + AMP [cytosol] + Decanoyl-CoA [cytosol]
   Genes: sp_O07610_O07610 or sp_O31826_O31826 or sp_P94547_P94547

9. decanoyl-CoA hydrolase, EC 3.1.2.2
   H2O + Decanoyl-CoA → H+ + CoA + Decanoate  (cytosol)

10. fatty-acid--CoA ligase (decanoate), peroxisomal, EC 6.2.1.3
   ATP + CoA + Decanoate → PPi + H+ + AMP + Decanoyl-CoA  (cytosol)
   Genes: sp_O07610_O07610 or sp_O31826_O31826 or sp_P94547_P94547

11. fatty-acid-CoA ligase (dodecanoate transport via vectoral Co-A coupling), EC 6.2.1.3
   ATP [cytosol] + CoA [cytosol] + H+ [extracellular space] + ddca [extracellular space] → PPi [cytosol] + 2 H+ [cytosol] + AMP [cytosol] + Lauroyl-CoA [cytosol]
   Genes: sp_O07610_O07610 or sp_O31826_O31826 or sp_P94547_P94547

12. lauroyl-CoA hydrolase, EC 3.1.2.2
   H2O + Lauroyl-CoA → H+ + CoA + ddca  (cytosol)

13. acyl-coenzyme A ligase, EC 6.2.1.3
   ATP + CoA + ddca → PPi + H+ + AMP + Lauroyl-CoA  (cytosol)
   Genes: sp_O07610_O07610 or sp_O31826_O31826 or sp_P94547_P94547

14. fatty-acid-CoA ligase (tetradecanoate transport via vectoral Co-A coupling), EC 6.2.1.3
   ATP [cytosol] + CoA [cytosol] + H+ [extracellular space] + Myristic acid [extracellular space] → PPi [cytosol] + 2 H+ [cytosol] + AMP [cytosol] + Myristoyl-CoA [cytosol]
   Genes: sp_O07610_O07610 or sp_O31826_O31826 or sp_P94547_P94547

15. myristoyl-CoA hydrolase, EC 3.1.2.2
   H2O + Myristoyl-CoA → H+ + CoA + Myristic acid  (cytosol)

16. acyl-coenzyme A ligase, EC 6.2.1.3
   ATP + CoA + Myristic acid → PPi + H+ + AMP + Myristoyl-CoA  (cytosol)
   Genes: sp_O07610_O07610 or sp_O31826_O31826 or sp_P94547_P94547

17. fatty-acid-CoA ligase (tetradecenoate transport via vectoral Co-A coupling), EC 6.2.1.3
   ATP [cytosol] + CoA [cytosol] + H+ [extracellular space] + tetradecenoate [extracellular space] → PPi [cytosol] + H+ [cytosol] + AMP [cytosol] + Tetradecenoyl-CoA [cytosol]
   Genes: sp_O07610_O07610 or sp_O31826_O31826 or sp_P94547_P94547

18. fatty-acid-CoA ligase (hexadecanoate transport via vectoral Co-A coupling), EC 6.2.1.3
   ATP [cytosol] + CoA [cytosol] + H+ [extracellular space] + Palmitate [extracellular space] → PPi [cytosol] + 2 H+ [cytosol] + AMP [cytosol] + Palmitoyl-CoA [cytosol]
   Genes: sp_O07610_O07610 or sp_O31826_O31826 or sp_P94547_P94547

19. Palmitoyl-CoA hydrolase, EC 3.1.2.2
   H2O + Palmitoyl-CoA → H+ + CoA + Palmitate  (cytosol)

20. Palmitate:CoA ligase (AMP-forming), EC 6.2.1.3
   ATP + CoA + Palmitate → PPi + H+ + AMP + Palmitoyl-CoA  (cytosol)
   Genes: sp_O07610_O07610 or sp_O31826_O31826 or sp_P94547_P94547

21. fatty-acid-CoA ligase (hexadecenoate transport via vectoral Co-A coupling), EC 6.2.1.3
   ATP [cytosol] + CoA [cytosol] + H+ [extracellular space] + hexadecenoate [extracellular space] → PPi [cytosol] + H+ [cytosol] + AMP [cytosol] + Hexadecenoyl-CoA [cytosol]
   Genes: sp_O07610_O07610 or sp_O31826_O31826 or sp_P94547_P94547

22. fatty-acid-CoA ligase (octadecanoate transport via vectoral Co-A coupling), EC 6.2.1.3
   ATP [cytosol] + CoA [cytosol] + H+ [extracellular space] + ocdca [extracellular space] → PPi [cytosol] + 2 H+ [cytosol] + AMP [cytosol] + strcoa [cytosol]
   Genes: sp_O07610_O07610 or sp_O31826_O31826 or sp_P94547_P94547

23. Stearoyl-CoA hydrolase, EC 3.1.2.2
   H2O + strcoa → H+ + CoA + ocdca  (cytosol)

24. acyl-coenzyme A ligase, EC 6.2.1.3
   ATP + CoA + ocdca → PPi + H+ + AMP + strcoa  (cytosol)
   Genes: sp_O07610_O07610 or sp_O31826_O31826 or sp_P94547_P94547

25. fatty-acid-CoA ligase (octadecenoate transport via vectoral Co-A coupling), EC 6.2.1.3
   ATP [cytosol] + CoA [cytosol] + H+ [extracellular space] + octadecenoate [extracellular space] → PPi [cytosol] + H+ [cytosol] + AMP [cytosol] + Octadecenoyl-CoA [cytosol]
   Genes: sp_O07610_O07610 or sp_O31826_O31826 or sp_P94547_P94547

26. fatty-acid-CoA ligase (hexanoate transport via vectoral Co-A coupling), EC 6.2.1.3
   ATP [cytosol] + CoA [cytosol] + H+ [extracellular space] + Hexanoate [extracellular space] → PPi [cytosol] + 2 H+ [cytosol] + AMP [cytosol] + Hexanoyl-CoA [cytosol]
   Genes: sp_O07610_O07610 or sp_O31826_O31826 or sp_P94547_P94547

27. fatty-acid-CoA ligase (octanoate transport via vectoral Co-A coupling), EC 6.2.1.3
   ATP [cytosol] + CoA [cytosol] + H+ [extracellular space] + octanoate [extracellular space] → PPi [cytosol] + 2 H+ [cytosol] + AMP [cytosol] + Octanoyl-CoA [cytosol]
   Genes: sp_O07610_O07610 or sp_O31826_O31826 or sp_P94547_P94547

28. octanoyl-CoA ligase, EC 6.2.1.3
   ATP + CoA + octanoate → PPi + H+ + AMP + Octanoyl-CoA  (cytosol)
   Genes: sp_O07610_O07610 or sp_O31826_O31826 or sp_P94547_P94547

29. fatty-acid--CoA ligase (octadecynoate), EC 6.2.1.3
   ATP + CoA + octadecynoate → PPi + AMP + Octadecynoyl-CoA  (cytosol)
   Genes: sp_O07610_O07610 or sp_O31826_O31826 or sp_P94547_P94547

30. fatty-acid--CoA ligase (Iso-C16:1), EC 6.2.1.3
   ATP + CoA + Fatty acid (Iso-C16:1) ⇌ PPi + H+ + AMP + Iso-C16:1 CoA  (cytosol)
   Genes: sp_O07610_O07610 or sp_O31826_O31826 or sp_P94547_P94547

31. fatty-acid--CoA ligase (anteiso-C17:1), EC 6.2.1.3
   ATP + CoA + Fatty acid (Anteiso-C17:1) ⇌ PPi + H+ + AMP + Anteiso-C17:1 CoA  (cytosol)
   Genes: sp_O07610_O07610 or sp_O31826_O31826 or sp_P94547_P94547

32. fatty-acid--CoA ligase (Iso-C17:1), EC 6.2.1.3
   ATP + CoA + Fatty acid (Iso-C17:1) ⇌ PPi + H+ + AMP + Iso-C17:1 CoA  (cytosol)
   Genes: sp_O07610_O07610 or sp_O31826_O31826 or sp_P94547_P94547

33. fatty-acid--CoA ligase (Iso-C14:0), EC 6.2.1.3
   ATP + CoA + fa1 → PPi + AMP + Iso-C14:0 CoA  (cytosol)
   Genes: sp_O07610_O07610 or sp_O31826_O31826 or sp_P94547_P94547

34. fatty-acid--CoA ligase (anteiso-C15:0), EC 6.2.1.3
   ATP + CoA + fa4 → PPi + AMP + Anteiso-C15:0 CoA  (cytosol)
   Genes: sp_O07610_O07610 or sp_O31826_O31826 or sp_P94547_P94547

35. fatty-acid--CoA ligase (Iso-C15:0), EC 6.2.1.3
   ATP + CoA + fa3 → PPi + AMP + Iso-C15:0 CoA  (cytosol)
   Genes: sp_O07610_O07610 or sp_O31826_O31826 or sp_P94547_P94547

36. fatty-acid--CoA ligase (Iso-C16:0), EC 6.2.1.3
   ATP + CoA + fa6 → PPi + AMP + Iso-C16:0 CoA  (cytosol)
   Genes: sp_O07610_O07610 or sp_O31826_O31826 or sp_P94547_P94547

37. fatty-acid--CoA ligase (Iso-C17:0), EC 6.2.1.3
   ATP + CoA + fa11 → PPi + AMP + Iso-C17:0 CoA  (cytosol)
   Genes: sp_O07610_O07610 or sp_O31826_O31826 or sp_P94547_P94547

38. Icosanoyl-CoA hydrolase, EC 3.1.2.2
   H2O + Icosanoyl-CoA → 2 H+ + CoA + Arachidic acid  (cytosol)

39. Oleoyl-CoA hydrolase, EC 3.1.2.2
   H2O + Oleoyl-CoA → H+ + CoA + Oleate  (cytosol)

40. acyl coa transferase (c18:1(c9)), EC 6.2.1.3
   ATP + CoA + Oleate → PPi + H+ + AMP + cis-octadec-9-enoyl-coa  (cytosol)
   Genes: sp_O07610_O07610 or sp_O31826_O31826 or sp_P94547_P94547

41. Linoleoyl-CoA hydrolase, EC 3.1.2.2
   H2O + Linoleoyl-CoA → 2 H+ + CoA + Linoleate  (cytosol)

42. rxn11713, EC 3.1.2.2
   H2O + alpha-Linolenoyl-CoA → 2 H+ + CoA + Linolenate  (cytosol)

43. rxn11714, EC 3.1.2.2
   H2O + (5Z,8Z,11Z,14Z,17Z)-Icosapentaenoyl-CoA → 2 H+ + CoA + Eicosapentaenoic acid  (cytosol)

44. rxn11715, EC 3.1.2.2
   H2O + (4Z,7Z,10Z,13Z,16Z,19Z)-Docosahexaenoyl-CoA → 2 H+ + CoA + Docosahexaenoic acid  (cytosol)

45. rxn11716, EC 3.1.2.2
   H2O + gamma-Linolenoyl-CoA → 2 H+ + CoA + Gamolenic acid  (cytosol)

46. rxn11717, EC 3.1.2.2
   H2O + 8,11,14-Icosatrienoyl-CoA → 2 H+ + CoA + 8,11,14-Icosatrienoate  (cytosol)

47. rxn11718, EC 3.1.2.2
   H2O + Arachidonyl-CoA → 2 H+ + CoA + Arachidonate  (cytosol)

Genes: sp_O07610_O07610, sp_O31826_O31826, sp_P94547_P94547

Subsystem: sporopollenin precursors biosynthesis